One carbon pool by folate in Legionella pneumophila subsp. fraseri
Subsystem of 91892.16 (emmamglass/PATHGENN), a genome-scale metabolic model of Legionella pneumophila subsp. fraseri. It holds 12 reactions and 10 genes.
The model file names no subsystems; reactions are grouped by the subsystem or pathway that their identifiers have in BiGG, VMH, KEGG or MetaCyc, so a group may be only a fragment of its pathway.
The model names genes by KEGG entries, such as thep:DYI95_004580. These are probably homologs, not this organism's own genes.

reaction | equation | compartment | EC | gene rule | PMID
10-Formyltetrahydrofolate:L-methionyl-tRNA N-formyltransferase | 10-Formyltetrahydrofolate + L-Methionyl-tRNA <-> Tetrahydrofolate + N-Formylmethionyl-tRNA + H+ | cytosol | 2.1.2.9 | thep:DYI95_004580 or lpf:lpl2517 or exm:U719_10860 | -
N2-Formyl-N1-(5-phospho-D-ribosyl)glycinamide formyltransferase | 2 H+ + Tetrahydrofolate + N-Formyl-GAR <-> GAR + H2O + 5-10-Methenyltetrahydrofolate | cytosol | 2.1.2.2 | lpn:lpg1672 | -
Methenyltetrahydrofolate Cyclohydrolase | H+ + 10-Formyltetrahydrofolate <-> H2O + 5-10-Methenyltetrahydrofolate | cytosol | 3.5.4.9 | lpf:lpl1260 | -
Methylenetetrahydrofolate Dehydrogenase (Nadp+) | NADPH + 5-10-Methenyltetrahydrofolate <-> NADP + 5-10-Methylenetetrahydrofolate | cytosol | 1.5.1.5 | lpf:lpl1260 | -
5,6,7,8-Tetrahydrofolate:Nadp+ Oxidoreductase | Folate + 2 NADPH + 2 H+ <-> 2 NADP + Tetrahydrofolate | cytosol | 1.5.1.3 | this:HZT40_08735 or lpf:lpl0353 | -
5,6,7,8-tetrahydrofolate:NADP+ oxidoreductase | NADP + Tetrahydrofolate <-> NADPH + H+ + Dihydrofolate | cytosol | 1.5.1.3 | this:HZT40_08735 or lpf:lpl0353 | -
Dihydrofolate:NAD+ oxidoreductase | NAD + Dihydrofolate <-> NADH + H+ + Folate | cytosol | 1.5.1.3 | this:HZT40_08735 or lpf:lpl0353 | -
5,6,7,8-Tetrahydrofolate:NAD+ oxidoreductase | 2 NAD + Tetrahydrofolate <-> 2 NADH + 2 H+ + Folate | cytosol | 1.5.1.3 | this:HZT40_08735 or lpf:lpl0353 | -
Dihydrofolate:NADP+ oxidoreductase | NADP + Dihydrofolate <-> NADPH + H+ + Folate | cytosol | 1.5.1.3 | this:HZT40_08735 or lpf:lpl0353 | -
5,6,7,8-Tetrahydrofolate:NAD+ oxidoreductase | NADH + H+ + Dihydrofolate <-> NAD + Tetrahydrofolate | cytosol | 1.5.1.3 | this:HZT40_08735 or lpf:lpl0353 | -
5-Formyltetrahydrofolate Cyclo-Ligase | 5-Formyltetrahydrofolate + ATP -> 5-10-Methenyltetrahydrofolate + ADP + Phosphate | cytosol | 6.3.3.2 | lph:LPV_0701 or lpil:LIP_0154 | -
RXN-6321 | H+ + 5-Formyltetrahydrofolate -> H2O + 5-10-Methenyltetrahydrofolate | cytosol | 2.1.2.10 | lph:LPV_0133 | -